One subsystem of 160404.0 (lanl/friendlyNets), a genome-scale metabolic model of Anaerotignum lactatifermentans: 6 reactions and 5 genes.
The model file names no subsystems; reactions are grouped by the subsystem or pathway that their identifiers have in BiGG, VMH, KEGG or MetaCyc, so a group may be only a fragment of its pathway.

1. ATP:alpha-D-glucose-1-phosphate adenylyltransferase, EC 2.7.7.27
   ATP + Glucose-1-phosphate => ADPglucose + PPi  (cytosol)
   Genes: SHK70081.1 or SHK70046.1

2. Maltose:phosphate 1-beta-D-glucosyltransferase, EC 2.4.1.8
   Phosphate + Maltose <=> beta-D-Glucose 1-phosphate + D-Glucose  (cytosol)
   Genes: SHJ82367.1

3. Amylomaltase (maltotetraose), EC 2.4.1.25, 2.4.1.8, 3.2.1.20
   Maltose + Maltotetraose <=> D-Glucose + Maltopentaose  (cytosol)
   Genes: SHL03465.1

4. Amylomaltase (maltopentaose), EC 2.4.1.25, 2.4.1.8, 3.2.1.20
   Maltose + Maltopentaose <=> Maltohexaose + D-Glucose  (cytosol)
   Genes: SHL03465.1

5. Amylomaltase (maltotriose), EC 2.4.1.25, 2.4.1.8, 3.2.1.20
   Amylotriose + Maltose <=> D-Glucose + Maltotetraose  (cytosol)
   Genes: SHL03465.1

6. CTP:alpha-D-glucose-1-phosphate cytidylyltransferase, EC 2.7.7.33
   CTP + Glucose-1-phosphate => PPi + CDP-glucose  (cytosol)
   Genes: SHK92289.1

Genes: SHL03465.1, SHK70081.1, SHK70046.1, SHJ82367.1, SHK92289.1

Subsystem: Starch and sucrose metabolism